1196159.3 (emmamglass/PATHGENN): Tryptophan metabolism
Organism: Listeria monocytogenes serotype 4b str. 81-0558
4 reactions and 8 genes.
The model file names no subsystems; reactions are grouped by the subsystem or pathway that their identifiers have in BiGG, VMH, KEGG or MetaCyc, so a group may be only a fragment of its pathway.
Gene identifiers with a prefix, such as xba:C7S18_00565, appear to be sequence matches in KEGG and can belong to other species.

1. 2-Aminomuconate Aminohydrolase, EC 3.5.99.5
   o-Aminomuconate + H2O -> 4-Oxalocrotonate + NH3  (cytosol)
   Genes: xba:C7S18_00565

2. Hydorogen-peroxide:hydrogen-peroxide oxidoreductase, EC 1.11.1.21, 1.11.1.6
   2 3-Hydroxyanthranilate + 4 O2 -> 2 O2- + Cinnavalininate + 2 H2O2 + 2 H+  (cytosol)
   Genes: lmc:Lm4b_02761 or rsa:RSal33209_0845

3. Indole Acetamide Hydrolase, EC 3.5.1.4
   Indole-3-acetamide + H2O -> Indoleacetate + NH3  (cytosol)
   Genes: lmf:LMOf2365_0866 or lmf:LMOf2365_2576 or lagg:B0E33_10030 or fbt:D770_25305

4. Acetyl-CoA:aralkylamine N-acetyltransferase, EC 2.3.1.87
   Serotonin + Acetyl-CoA -> N-Acetylserotonin + CoA + H+  (cytosol)
   Genes: daf:Desaf_0496

Genes: xba:C7S18_00565, lmc:Lm4b_02761, rsa:RSal33209_0845, lmf:LMOf2365_0866, lmf:LMOf2365_2576, lagg:B0E33_10030, fbt:D770_25305, daf:Desaf_0496